A KEGG organism pathway
Organism: Pseudomonas putida NBRC 14164 (Prokaryotes > Bacteria > other Gammaproteobacteria > Pseudomonas)
The steps and any description are KEGG's general ones. This genome's genes are matched to them by orthology.

Reactions:
Androstenedione => Androsta-1,4-diene-3,17-dione. Androstenedione + Acceptor <=> Androsta-1,4-diene-3,17-dione + Reduced acceptor (R09884, EC 1.3.99.4). Catalysed by 3-oxosteroid 1-dehydrogenase: kstD3 (PP4_27200).
Androsta-1,4-diene-3,17-dione => 9alpha-Hydroxyandrosta-1,4-diene-3,17-dione. Androsta-1,4-diene-3,17-dione + 2 Reduced ferredoxin + 2 H+ + Oxygen <=> 9alpha-Hydroxyandrosta-1,4-diene-3,17-dione + 2 Oxidized ferredoxin + H2O (R09860, EC 1.14.15.30). Catalysed by 3-ketosteroid 9alpha-monooxygenase subunit A: kshA (PP4_26740); 3-ketosteroid 9alpha-monooxygenase subunit B: kshB (PP4_27180).
3-Hydroxy-9,10-secoandrosta-1,3,5(10)-triene-9,17-dione => 3,4-Dihydroxy-9,10-secoandrosta-1,3,5(10)-triene-9,17-dione. 3-Hydroxy-9,10-secoandrosta-1,3,5(10)-triene-9,17-dione + Reduced FMN + Oxygen <=> 3,4-Dihydroxy-9,10-secoandrosta-1,3,5(10)-triene-9,17-dione + FMN + H2O (R09819, EC 1.14.14.12). Catalysed by 3-hydroxy-9,10-secoandrosta-1,3,5(10)-triene-9,17-dione monooxygenase: PP4_27210; 3-hydroxy-9,10-secoandrosta-1,3,5(10)-triene-9,17-dione monooxygenase reductase component: PP4_21810, PP4_27240.
3,4-Dihydroxy-9,10-secoandrosta-1,3,5(10)-triene-9,17-dione => 3-Hydroxy-5,9,17-trioxo-4,5:9,10-disecoandrosta-1(10),2-dien-4-oate. 3,4-Dihydroxy-9,10-secoandrosta-1,3,5(10)-triene-9,17-dione + Oxygen <=> 3-Hydroxy-5,9,17-trioxo-4,5:9,10-disecoandrosta-1(10),2-dien-4-oate (R04597, EC 1.13.11.25). Catalysed by 3,4-dihydroxy-9,10-secoandrosta-1,3,5(10)-triene-9,17-dione 4,5-dioxygenase: PP4_26930.
3-Hydroxy-5,9,17-trioxo-4,5:9,10-disecoandrosta-1(10),2-dien-4-oate => 3-[(3aS,4S,7aS)-7a-Methyl-1,5-dioxo-octahydro-1H-inden-4-yl]propanoate. 3-Hydroxy-5,9,17-trioxo-4,5:9,10-disecoandrosta-1(10),2-dien-4-oate + H2O <=> 3-[(3aS,4S,7aS)-7a-Methyl-1,5-dioxo-octahydro-1H-inden-4-yl]propanoate + (2Z,4Z)-2-Hydroxyhexa-2,4-dienoate (R09883, EC 3.7.1.17). Catalysed by 4,5:9,10-diseco-3-hydroxy-5,9,17-trioxoandrosta-1(10),2-diene-4-oate hydrolase: mhpC (PP4_27040).
3-[(3aS,4S,7aS)-7a-Methyl-1,5-dioxo-octahydro-1H-inden-4-yl]propanoate => 3-[(3aS,4S,7aS)-7a-Methyl-1,5-dioxo-octahydro-1H-inden-4-yl]propanoyl-CoA. ATP + 3-[(3aS,4S,7aS)-7a-Methyl-1,5-dioxo-octahydro-1H-inden-4-yl]propanoate + CoA <=> AMP + Diphosphate + 3-[(3aS,4S,7aS)-7a-Methyl-1,5-dioxo-octahydro-1H-inden-4-yl]propanoyl-CoA (R10769, EC 6.2.1.41). Catalysed by HIP---CoA ligase: PP4_27170.
3-[(3aS,4S,7aS)-7a-Methyl-1,5-dioxo-octahydro-1H-inden-4-yl]propanoyl-CoA <=> 3-[(3aS,4S,5R,7aS)-5-Hydroxy-7a-methyl-1-oxooctahydro-1H-inden-4-yl]propanoyl-CoA (R13475, EC 1.1.-.-). Catalysed by hydroxylacyl dehydrogenase: PP4_26820.
(2E)-3-[(3aS,4S,5R,7aS)-5-Hydroxy-7a-methyl-1-oxooctahydro-1H-inden-4-yl]prop-2-enoyl-CoA => 3-[(3aS,4S,5R,7aS)-5-Hydroxy-7a-methyl-1-oxooctahydro-1H-inden-4-yl]-3-hydroxypropanoyl-CoA. (2E)-3-[(3aS,4S,5R,7aS)-5-Hydroxy-7a-methyl-1-oxooctahydro-1H-inden-4-yl]prop-2-enoyl-CoA + H2O <=> 3-[(3aS,4S,5R,7aS)-5-Hydroxy-7a-methyl-1-oxooctahydro-1H-inden-4-yl]-3-hydroxypropanoyl-CoA (R13477, EC 4.2.1.-). Catalysed by enoyl-CoA hydratase: PP4_26810.
3-[(3aS,4S,5R,7aS)-5-Hydroxy-7a-methyl-1-oxooctahydro-1H-inden-4-yl]-3-hydroxypropanoyl-CoA <=> 3-[(3aS,4S,5R,7aS)-5-Hydroxy-7a-methyl-1-oxooctahydro-1H-inden-4-yl]-3-oxopropanoyl-CoA (R13478). Catalysed by 3-hydroxyl acyl-CoA dehydrogenase: PP4_26840.
3-[(3aS,4S,5R,7aS)-5-Hydroxy-7a-methyl-1-oxooctahydro-1H-inden-4-yl]-3-oxopropanoyl-CoA => Acetyl-CoA + (3aS,4S,5R,7aS)-5-Hydroxy-7a-methyl-1-oxooctahydro-1H-indene-4-carboxyl-CoA. 3-[(3aS,4S,5R,7aS)-5-Hydroxy-7a-methyl-1-oxooctahydro-1H-inden-4-yl]-3-oxopropanoyl-CoA + CoA <=> (3aS,4S,5R,7aS)-5-Hydroxy-7a-methyl-1-oxooctahydro-1H-indene-4-carboxyl-CoA + Acetyl-CoA (R13479, EC 2.3.1.16). Catalysed by acetyl-CoA acyltransferase: PP4_26800, PP4_26850, PP4_35740, fadA (PP4_37130).
(3aS,4S,5R,7aS)-5-Hydroxy-7a-methyl-1-oxooctahydro-1H-indene-4-carboxyl-CoA <=> (7aS)-7a-Methyl-1,5-dioxo-2,3,5,6,7,7a-hexahydro-1H-indene-4-carboxyl-CoA (R13480). Catalysed by hydroxylacyl dehydrogenase: PP4_26820; acyl-CoA dehydrogenase: PP4_26890.
(7aS)-7a-Methyl-1,5-dioxo-2,3,5,6,7,7a-hexahydro-1H-indene-4-carboxyl-CoA => (3R)-2-(2-carboxyethyl)-3-methyl-6-oxocyclohex-1-ene-1-carboxyl-CoA. (7aS)-7a-Methyl-1,5-dioxo-2,3,5,6,7,7a-hexahydro-1H-indene-4-carboxyl-CoA + H2O <=> (3R)-2-(2-carboxyethyl)-3-methyl-6-oxocyclohex-1-ene-1-carboxyl-CoA (R13481, EC 4.1.-.-). Catalysed by HIEC-CoA hydrolase: PP4_26880.
(3R)-2-(2-carboxyethyl)-3-methyl-6-oxocyclohex-1-ene-1-carboxyl-CoA => 9-Carboxy-6-methyl-3,7-dioxononanoyl-CoA. (3R)-2-(2-carboxyethyl)-3-methyl-6-oxocyclohex-1-ene-1-carboxyl-CoA + H2O <=> 9-Carboxy-6-methyl-3,7-dioxononanoyl-CoA (R13482, EC 4.1.-.-). Catalysed by COCHEA-CoA hydrolase alpha subunit: PP4_26920; COCHEA-CoA hydrolase beta subunit: PP4_26910.
9-Carboxy-6-methyl-3,7-dioxononanoyl-CoA => Acetyl-CoA + 7-Carboxy-4-methyl-5-oxoheptanoyl-CoA. 9-Carboxy-6-methyl-3,7-dioxononanoyl-CoA + CoA <=> 7-Carboxy-4-methyl-5-oxoheptanoyl-CoA + Acetyl-CoA (R13483, EC 2.3.1.16). Catalysed by acetyl-CoA acyltransferase: PP4_26800, PP4_26850, PP4_35740, fadA.
7-Carboxy-4-methyl-5-oxoheptanoyl-CoA => (2E)-7-Carboxy-4-methyl-5-oxohept-2-enoyl-CoA. 7-Carboxy-4-methyl-5-oxoheptanoyl-CoA + Acceptor <=> (2E)-7-Carboxy-4-methyl-5-oxohept-2-enoyl-CoA + Reduced acceptor (R13484, EC 1.3.99.-). Catalysed by acyl-CoA dehydrogenase: PP4_26870; acyl-CoA dehydrogenase: PP4_26860.
(2E)-7-Carboxy-4-methyl-5-oxohept-2-enoyl-CoA => 7-Carboxy-3-hydroxy-4-methyl-5-oxoheptanoyl-CoA. (2E)-7-Carboxy-4-methyl-5-oxohept-2-enoyl-CoA + H2O <=> 7-Carboxy-3-hydroxy-4-methyl-5-oxoheptanoyl-CoA (R13485, EC 4.2.1.-). Catalysed by enoyl-CoA hydratase: PP4_26900.
(25S)-3-Oxocholest-4-en-26-oyl-CoA => 3-Oxocholest-4,24-dien-26-oyl-CoA. (25S)-3-Oxocholest-4-en-26-oyl-CoA + Acceptor <=> 3-Oxocholest-4,24-dien-26-oyl-CoA + Reduced acceptor (R13463, EC 1.3.99.-). Catalysed by 3-oxocholest-4-en-26-oyl-CoA dehydrogenase alpha subunit: PP4_27100; 3-oxocholest-4-en-26-oyl-CoA dehydrogenase beta subunit: PP4_27130.
2-Hydroxy-cis-hex-2,4-dienoate => 4-Hydroxy-2-oxohexanoic acid. 2-Hydroxy-cis-hex-2,4-dienoate + H2O <=> 4-Hydroxy-2-oxohexanoic acid (R05864, EC 4.2.1.132). Catalysed by 2-oxopent-4-enoate/cis-2-oxohex-4-enoate hydratase: PP4_27260.
4-Hydroxy-2-oxohexanoic acid => Pyruvate + Propanal. Propanal + Pyruvate <=> 4-Hydroxy-2-oxohexanoic acid (R05298, EC 4.1.3.43). Catalysed by 4-hydroxy-2-oxovalerate/4-hydroxy-2-oxohexanoate aldolase: mhpE (PP4_27280).
Propanal <=> Propanoyl-CoA. Propanal + NAD+ + CoA <=> Propanoyl-CoA + NADH + H+ (R09097, EC 1.2.1.87). Catalysed by acetaldehyde/propanal dehydrogenase: mhpF (PP4_27270).
5alpha-Androstane-3,17-dione => Androstenedione. 5alpha-Androstane-3,17-dione + Acceptor <=> Androstenedione + Reduced acceptor (R01834, EC 1.3.99.5). Catalysed by 3-oxo-5alpha-steroid 4-dehydrogenase: PP4_27190.
3,24-Dioxocholest-4-en-26-oyl-CoA => Propanoyl-CoA + 3-Oxochol-4-en-24-oyl-CoA. 3,24-Dioxocholest-4-en-26-oyl-CoA + CoA <=> 3-Oxochol-4-en-24-oyl-CoA + Propanoyl-CoA (R13467, EC 2.3.1.16). Catalysed by acetyl-CoA acyltransferase: PP4_26800, PP4_26850, PP4_35740, fadA.
3,22-Dioxochol-4-en-24-oyl-CoA => Acetyl-CoA + 3-Oxopregnene-20-carboxyl-CoA. 3,22-Dioxochol-4-en-24-oyl-CoA + CoA <=> 3-Oxopregnene-20-carboxyl-CoA + Acetyl-CoA (R13471, EC 2.3.1.16). Catalysed by acetyl-CoA acyltransferase: PP4_26800, PP4_26850, PP4_35740, fadA.
3-Oxo-4,17-pregnadiene-20-carboxyl-CoA => 17-Hydroxy-3-oxo-4-pregnene-20-carboxyl-CoA. 3-Oxo-4,17-pregnadiene-20-carboxyl-CoA + H2O <=> 17-Hydroxy-3-oxo-4-pregnene-20-carboxyl-CoA (R13473, EC 4.2.1.-). Catalysed by 3-oxo-4,17-pregnadiene-20-carboxyl-CoA hydratase alpha subunit: PP4_27140; 3-oxo-4,17-pregnadiene-20-carboxyl-CoA hydratase beta subunit: PP4_27120.
17-Hydroxy-3-oxo-4-pregnene-20-carboxyl-CoA => Propanoyl-CoA + Androstenedione. 17-Hydroxy-3-oxo-4-pregnene-20-carboxyl-CoA <=> Androstenedione + Propanoyl-CoA (R13474, EC 4.1.3.-). Catalysed by 17-hydroxy-3-oxo-4-pregnene-20-carboxyl-CoA lyase: PP4_27110.

This pathway is Steroid degradation - Pseudomonas putida NBRC 14164.
KEGG pathway ppun00984
Class: Metabolism > Xenobiotics biodegradation and metabolism
